AGORA 1.03 Bradyrhizobium japonicum USDA 6: Inositol phosphate metabolism
Organism: Bradyrhizobium japonicum USDA 6
3 reactions and 1 gene.

1. Myo-Inositol 1-Phosphatase, EC 3.1.3.25
   H2O + 1D-myo-inositol 1-phosphate(2-) → myo-inositol + phosphate  (cytosol)
   Genes: g.23376.CDS.8374

2. Myo-Inositol 3-Phosphatase, EC 3.1.3.25
   H2O + 1D-myo-inositol 3-phosphate(2-) → myo-inositol + phosphate  (cytosol)
   Genes: g.23376.CDS.8374

3. Myo-Inositol 4-Phosphatase, EC 3.1.3.25
   H2O + 1D-myo-inositol 4-phosphate(2-) → myo-inositol + phosphate  (cytosol)
   Genes: g.23376.CDS.8374